One subsystem of Model Exported from COBRA Toolbox (emilpaulitz/PCM), a genome-scale metabolic model of an organism or community that the file does not name: 4 reactions and 5 genes.

- beta-D-glucose 6-phosphate <=> Glucose 1-phosphate in the chloroplast. Phosphoglucomutase (EC 5.4.2.2), encoded by LOC112286951 or LOC112292642.
- 2 H+, proton + Glucose 1-phosphate <=> D-Glucose 6-phosphate in the chloroplast. alpha-D-glucose 1,6-phosphomutase (EC 5.4.2.2), encoded by LOC112286951 or LOC112292642.
- dTDP-4-oxo-6-deoxy-D-glucose => dTDP-4-dehydro-beta-L-rhamnose in the chloroplast. dTDP-4-dehydro-6-deoxy-alpha-D-glucose 3,5-epimerase; (EC 5.1.3.13), encoded by Potri.001G112000 or Potri.003G120000 or Potri.018G008800. Evidence and GPR from Uniprot or BRENDA
- NADPH + H+, proton + dTDP-4-dehydro-beta-L-rhamnose => NADP+ + dTDP-L-rhamnose in the chloroplast. dTDP-beta-L-rhamnose:NADP+ 4-oxidoreductase; (EC 1.1.1.133), encoded by Potri.001G112000 or Potri.003G120000 or Potri.018G008800. Evidence and GPR from Uniprot or BRENDA

Genes: LOC112286951, LOC112292642, Potri.001G112000, Potri.003G120000, Potri.018G008800

Subsystem: MetaCyc:dTDP-beta-L-rhamnose biosynthesis